One subsystem of Burkholderia.gladioli_17_model (LanCong07/maize), a genome-scale metabolic model of Burkholderia gladioli: 13 reactions and 2 genes.
The model file names no subsystems; reactions are grouped by the subsystem or pathway that their identifiers have in BiGG, VMH, KEGG or MetaCyc, so a group may be only a fragment of its pathway.

1. Ampicilin  transport out via proton antiport TtgABC system  periplasmexternal
   Ampicillin [periplasm] + H+ [periplasm] -> Ampicillin [extracellular space] + H+ [cytosol]
   Genes: bin2_SPAdes_re_assembly_contigs_fa_7

2. Chloramphenicol extrusion
   Chloramphenicol [cytosol] + H+ [periplasm] -> Chloramphenicol [extracellular space] + H+ [cytosol]
   Genes: bin2_SPAdes_re_assembly_contigs_fa_7

3. Formaldehyde extrusion pump
   Formaldehyde [cytosol] + H+ [periplasm] -> Formaldehyde [extracellular space] + H+ [cytosol]
   Genes: bin2_SPAdes_re_assembly_contigs_fa_44

4. Indole 3 acetic acid export  periplasm
   H+ [periplasm] + Indole 3 acetate [cytosol] -> H+ [cytosol] + Indole 3 acetate [periplasm]

5. Indole transport out via proton antiport  cytosolexternal
   H+ [periplasm] + Indole [cytosol] -> H+ [cytosol] + Indole [extracellular space]
   Genes: bin2_SPAdes_re_assembly_contigs_fa_7

6. Indole transport out via proton antiport  periplasmexternal
   H+ [periplasm] + Indole [periplasm] -> H+ [cytosol] + Indole [extracellular space]
   Genes: bin2_SPAdes_re_assembly_contigs_fa_7

7. M xylene  transport out via proton antiport  cytosolexternal
   H+ [periplasm] + M-Xylene [cytosol] -> H+ [cytosol] + M-Xylene [extracellular space]
   Genes: bin2_SPAdes_re_assembly_contigs_fa_7

8. M xylene transport out via proton antiport  periplasmexternal
   H+ [periplasm] + M-Xylene [periplasm] -> H+ [cytosol] + M-Xylene [extracellular space]
   Genes: bin2_SPAdes_re_assembly_contigs_fa_7

9. P xylene  transport out via proton antiport  cytosolexternal
   H+ [periplasm] + P-methyltoluene [cytosol] -> H+ [cytosol] + P-methyltoluene [extracellular space]
   Genes: bin2_SPAdes_re_assembly_contigs_fa_7

10. P xylene transport out via proton antiport  periplasmexternal
   H+ [periplasm] + P-methyltoluene [periplasm] -> H+ [cytosol] + P-methyltoluene [extracellular space]
   Genes: bin2_SPAdes_re_assembly_contigs_fa_7

11. Toluene  transport out via proton antiport  cytosolexternal
   H+ [periplasm] + Toluene [cytosol] -> H+ [cytosol] + Toluene [extracellular space]
   Genes: bin2_SPAdes_re_assembly_contigs_fa_7

12. Toluene transport out via proton antiport  periplasmexternal
   H+ [periplasm] + Toluene [periplasm] -> H+ [cytosol] + Toluene [extracellular space]
   Genes: bin2_SPAdes_re_assembly_contigs_fa_7

13. Tetracycline transport via TtgABC  system
   H+ [periplasm] + Tetracycline [cytosol] -> H+ [cytosol] + Tetracycline [extracellular space]
   Genes: bin2_SPAdes_re_assembly_contigs_fa_7

Subsystem: Transport, solvent extrusion